AGORA2 Moraxella catarrhalis 46P47B1: Methane metabolism
Organism: Moraxella catarrhalis 46P47B1
4 reactions and 2 genes.
Reactions are grouped by the subsystem they have in other AGORA2 strains.

1. alpha,beta-Dihydroxyethyl-TPP:formaldehyde glycolaldehydetransferase (FALDGAT)
   alpha,beta-Dihydroxyethyl-ThDP + formaldehyde <=> glycerone + H+ + Thiamine diphosphate  (cytoplasm)
   Genes: WP_003660356.1

2. D-Xylulose-5-phosphate:formaldehyde glycolaldehydetransferase (X5PGAT)
   formaldehyde + D-xylulose 5-phosphate(2-) <=> glycerone + Glyceraldehyde 3-phosphate  (cytoplasm)
   Genes: WP_003660356.1

3. formaldehyde dehydrogenase (FALDH2), EC 1.1.1, 1.1.1.284
   hydroxymethylglutathione + NAD+ <=> S-formylglutathionate(1-) + H+ + NADH  (cytoplasm)
   Genes: E9M_RS02630

4. S-(hydroxymethyl)glutathione:NADP+ oxidoreductase (SHMGTyOX), EC 1.1.1.284
   S-(hydroxymethyl)glutathione(1-) + NADP+ <=> S-formylglutathionate(1-) + H+ + NADPH  (cytoplasm)
   Genes: E9M_RS02630

Genes: WP_003660356.1, E9M_RS02630